Porphyrin metabolism in Homo sapiens
Subsystem of Generic genome-scale metabolic model of Homo sapiens (QuantitativeBiology/ai-hackathon-humangem), a genome-scale metabolic model of Homo sapiens. It holds 28 reactions and 22 genes.

reaction | equation | compartment | EC | gene rule | PMID
MAR01643: Protoporphyrinogen Oxidase, Mitochondrial | 3 O2 + 2 protoporphyrinogen IX => 6 H2O + 2 protoporphyrin | mitochondria | 1.3.3.4 | PPOX | 8771201
MAR01044: Ferrochelatase, Mitochondrial | Fe2+ + protoporphyrin => 2 H+ + heme | mitochondria | 4.98.1.1 | FECH | 7983009, 11175906, 11215517, 11853551, 11947230, 1624416, 182145, 2310748, 3196293, 3702737, 406931, 6425295, 7309736, 8818224, 9712849, 9808757
MAR04762: Cytochrome c apocytochrome-c-lyase | apocytochrome-C + heme => cytochrome-C | mitochondria | 4.4.1.17 | HCCS | -
MAR20090 | farnesyl-PP + H2O + heme => PPi + Fe(II)-heme o | mitochondria | 2.5.1.-, 2.5.1.141 | COX10 | -
MAR04657: 5-aminolevulinate synthase (2-amino-3-oxoadipate) | 2-amino-3-oxoadipate + H+ => 5-aminolevulinate + CO2 | mitochondria | 2.3.1.37 | ALAS1 or ALAS2 or CPNE7 | 7592562
MAR04744: 5-aminolevulinate hydro-lyase (adding 5-aminolevulinate and cyclizing | 2 5-aminolevulinate => H+ + 2 H2O + porphobilinogen | cytosol | 4.2.1.24 | ALAD | 15144063, 2394940
MAR04746: hydroxymethylbilane synthase (porphobilinogen) | H2O + 4 porphobilinogen => 4 H+ + hydroxymethylbilane + 4 NH3 | cytosol | 2.5.1.61 | HMBS | 1418238
MAR04748: Hydroxymethylbilane hydro-lyase(cyclizing) | hydroxymethylbilane => H2O + uroporphyrinogen III | cytosol | 4.2.1.75 | UROS | 3138984, 6466301, 7092213
MAR04750: Uroporphyrinogen-III carboxy-lyase | 4 H+ + uroporphyrinogen III => 4 CO2 + coproporphyrinogen III | cytosol | 4.1.1.37 | UROD | -
MAR04752: Coproporphyrinogen:oxygen oxidoreductase(decarboxylating) | coproporphyrinogen III + 2 H+ + O2 => 2 CO2 + 2 H2O + protoporphyrinogen IX | cytosol | 1.3.3.3 | CPOX | 11248690, 16176984, 16239244
MAR04757: protoporphyrinogen-IX:oxygen oxidoreductase | 3 O2 + protoporphyrinogen IX => 3 H2O2 + protoporphyrin | cytosol | 1.3.3.4 | PPOX | -
MAR11406: Ferrochelatase, Cytosol | Fe2+ + protoporphyrin => 2 H+ + heme | cytosol | - | - | 21749716
MAR09717: globin to hemoglobin conversion | globin + heme => hemoglobin | cytosol | - | - | -
MAR04763: heme oxygenase (biliverdin-producing) (hemoglobin) | 3 FADH2 + 2 H+ + hemoglobin + 3 O2 => biliverdin + CO + 3 FAD + Fe3+ + globin + 3 H2O | cytosol | 1.14.14.18 | HMOX1 or HMOX2 | -
MAR04764: Bilirubin:NAD+ oxidoreductase | biliverdin + H+ + NADH => bilirubin + NAD+ | cytosol | 1.3.1.24 | BLVRB or BLVRA | -
MAR08634: Bilirubin:NADP+ oxidoreductase | biliverdin + H+ + NADPH => bilirubin + NADP+ | cytosol | 1.5.1.30, 1.3.1.24 | BLVRB or BLVRA | -
MAR20091 | farnesyl-PP + H2O + heme => PPi + Fe(II)-heme o | cytosol | 2.5.1.-, 2.5.1.141 | COX10 | -
MAR11316: Protoporphyrinogen Oxidase (Aerobic) | 1.5 O2 + protoporphyrinogen IX => 3 H2O + protoporphyrin | cytosol | - | - | 21749716
MAR04770: coproporphyrin III to coproporphyrinogen III conversion | coproporphyrin III + 6 H+ <=> coproporphyrinogen III | cytosol | - | - | 11281297
MAR04768: uroporphyrin III to uroporphyrinogen III conversion | 6 H+ + uroporphyrin III <=> uroporphyrinogen III | cytosol | - | - | 11281297
MAR04769: uroporphyrin I to uroporphyrinogen III conversion | 6 H+ + uroporphyrin I <=> uroporphyrinogen III | cytosol | - | - | 11281297
MAR04771: uroporphyrinogen I hydrolysis | H2O + uroporphyrinogen I <=> hydroxymethylbilane | cytosol | - | - | -
MAR04755: protoporphyrinogen-IX:oxygen oxidoreductase | 3 O2 + protoporphyrinogen IX => 3 H2O2 + protoporphyrin | mitochondria | 1.3.3.4 | PPOX | 14535846, 16621625, 9578577
MAR04772: Uroporphyrinogen I carboxy-lyase | 4 H+ + uroporphyrinogen I => 4 CO2 + coproporphyrinogen I | cytosol | 4.1.1.37 | UROD | 17360334
MAR04773: coproporphyrin I to coproporphyrinogen I conversion | coproporphyrin I + 6 H+ <=> coproporphyrinogen I | cytosol | - | - | 11281297
MAR20092 | farnesyl-PP + H2O + heme => PPi + Fe(II)-heme o | nucleus | 2.5.1.-, 2.5.1.141 | COX10 | -
MAR03991: Fe(II):oxygen oxidoreductase | 4 Fe2+ + 4 H+ + O2 => 4 Fe3+ + 2 H2O | extracellular | 1.16.3.1 | CP or HPS3 or FXN or FTH1 or FTMT | 16405854, 2154449, 9162052, 9722559
MAR06395: cytochrome b reductase (ascorbate) | ascorbate + 2 Fe3+ => dehydroascorbic acid + 2 Fe2+ + 2 H+ | extracellular | 1.-.-.- | CYBRD1 | -